Cardiolipin Biosynthesis CL(15:0/18:2(9Z,11Z)/22:0/a-25:0) (SMP0662478)

Organism: Rattus norvegicus
Category: Metabolite Pathway / Metabolic
Propagated by homology from SMP0221962

Description:
Cardiolipin (CL) is an important component of the inner mitochondrial membrane where it constitutes about 20% of the total lipid composition. It is essential for the optimal function of numerous enzymes that are involved in mitochondrial energy metabolism (Wikipedia). Cardiolipin biosynthesis occurs mainly in the mitochondria, but there also exists an alternative synthesis route for CDP-diacylglycerol that takes place in the endoplasmic reticulum. This second route may supplement this pathway. All membrane-localized enzymes are coloured dark green in the image. First, dihydroxyacetone phosphate (or glycerone phosphate) from glycolysis is used by the cytosolic enzyme glycerol-3-phosphate dehydrogenase [NAD(+)] to synthesize sn-glycerol 3-phosphate. Second, the mitochondrial outer membrane enzyme glycerol-3-phosphate acyltransferase esterifies an acyl-group to the sn-1 position of sn-glycerol 3-phosphate to form 1-acyl-sn-glycerol 3-phosphate (lysophosphatidic acid or LPA). Third, the enzyme 1-acyl-sn-glycerol-3-phosphate acyltransferase converts LPA into phosphatidic acid (PA or 1,2-diacyl-sn-glycerol 3-phosphate) by esterifying an acyl-group to the sn-2 position of the glycerol backbone. PA is then transferred to the inner mitochondrial membrane to continue cardiolipin synthesis. Fourth, magnesium-dependent phosphatidate cytidylyltransferase catalyzes the conversion of PA into CDP-diacylglycerol. Fifth, CDP-diacylglycerol--glycerol-3-phosphate 3-phosphatidyltransferase synthesizes phosphatidylglycerophosphate (PGP). Sixth, phosphatidylglycerophosphatase and protein-tyrosine phosphatase dephosphorylates PGP to form phosphatidylglycerol (PG). Last, cardiolipin synthase catalyzes the synthesis of cardiolipin by transferring a phosphatidyl group from a second CDP-diacylglycerol to PG. It requires a divalent metal cation cofactor.

References:
PMID 15057822, PMID 22673903, PMID 15489334, PMID 15632090